EMBL GEMs Prevotella disiens JCM 6334 ATCC 29426: Lipopolysaccharide Biosynthesis / Recycling
Organism: Prevotella disiens JCM 6334 ATCC 29426
11 reactions and 9 genes.
The model file names no subsystems; reactions are grouped by the subsystem or pathway that their identifiers have in BiGG, VMH, KEGG or MetaCyc, so a group may be only a fragment of its pathway.

reaction | equation | compartment | EC | gene rule | PMID
KDOPS: 3-deoxy -D-manno-octulosonic -acid 8-phosphate synthase | D-Arabinose 5-phosphate + H2O + Phosphoenolpyruvate → 3-Deoxy-D-manno-octulosonate 8-phosphate + Phosphate | cytosol | 2.5.1.55 | kdsA | -
KDOPP: 3-deoxy-manno-octulosonate-8-phosphatase | H2O + 3-Deoxy-D-manno-octulosonate 8-phosphate → 3-Deoxy-D-manno-2-octulosonate + Phosphate | cytosol | 3.1.3.45 | DYI03_RS11385 | -
KDOCT2: 3-deoxy-manno-octulosonate cytidylyltransferase | CTP + 3-Deoxy-D-manno-2-octulosonate → CMP-3-deoxy-D-manno-octulosonate + Diphosphate | cytosol | 2.7.7.38 | kdsB | -
MOAT: 3-deoxy-D-manno-octulosonic acid transferase | CMP-3-deoxy-D-manno-octulosonate + 2,3,2'3'-Tetrakis(beta-hydroxymyristoyl)-D-glucosaminyl-1,6-beta-D-glucosamine 1,4'-bisphosphate → CMP + H+ + KDO-lipid IV(A) | cytosol | 2.4.99.12 | DYI03_RS02485 | -
MOAT2: 3-deoxy-D-manno-octulosonic acid transferase | CMP-3-deoxy-D-manno-octulosonate + KDO-lipid IV(A) → CMP + H+ + KDO(2)-lipid IV(A) | cytosol | 2.4.99.13 | DYI03_RS02485 | -
UAGAAT: UDP-N-acetylglucosamine acyltransferase | (R)-3-Hydroxytetradecanoyl-[acyl-carrier protein] + UDP-N-acetyl-D-glucosamine ⇌ Acyl carrier protein + UDP-3-O-(3-hydroxytetradecanoyl)-N-acetylglucosamine | cytosol | 2.3.1.129 | lpxA or lpxA or (DYI03_RS00790 and lpxA) | -
UHGADA: UDP-3-O-acetylglucosamine deacetylase | H2O + UDP-3-O-(3-hydroxytetradecanoyl)-N-acetylglucosamine → Acetate + UDP-3-O-(3-hydroxytetradecanoyl)-D-glucosamine | cytosol | 3.5.1.108 | - | -
U23GAAT: UDP-3-O-(3-hydroxymyristoyl)glucosamine acyltransferase | (R)-3-Hydroxytetradecanoyl-[acyl-carrier protein] + UDP-3-O-(3-hydroxytetradecanoyl)-D-glucosamine → Acyl carrier protein + H+ + UDP-2,3-bis(3-hydroxytetradecanoyl)glucosamine | cytosol | 2.3.1.191 | lpxD | -
LPADSS: Lipid A disaccaride synthase | 2,3-Bis(3-hydroxytetradecanoyl)-beta-D-glucosaminyl 1-phosphate + UDP-2,3-bis(3-hydroxytetradecanoyl)glucosamine → H+ + Lipid A Disaccharide + UDP | cytosol | 2.4.1.182 | - | -
TDSK: Tetraacyldisaccharide 4'kinase | ATP + Lipid A Disaccharide → ADP + H+ + 2,3,2'3'-Tetrakis(beta-hydroxymyristoyl)-D-glucosaminyl-1,6-beta-D-glucosamine 1,4'-bisphosphate | cytosol | 2.7.1.130 | lpxK | -
USHD: UDP-sugar hydrolase | H2O + UDP-2,3-bis(3-hydroxytetradecanoyl)glucosamine → 2 H+ + 2,3-Bis(3-hydroxytetradecanoyl)-beta-D-glucosaminyl 1-phosphate + UMP | cytosol | 3.6.1.54 | DYI03_RS01510 | -

Genes: kdsB, DYI03_RS11385, kdsA, DYI03_RS02485, lpxK, lpxD, lpxA, DYI03_RS00790, DYI03_RS01510